A KEGG organism pathway
Organism: Stenotrophomonas sp. Pemsol (Prokaryotes > Bacteria > other Gammaproteobacteria > Stenotrophomonas)
The steps and any description are KEGG's general ones. This genome's genes are matched to them by orthology.
Only part of this genome's gene assignments is listed here.

Reactions
- L-Asparagine => L-Aspartate. L-Asparagine + H2O <=> L-Aspartate + Ammonia (R00485, EC 3.5.1.1). Catalysed by L-asparaginase: PEM_02105; L-asparaginase / beta-aspartyl-peptidase: PEM_02225.
- 3-Cyano-L-alanine => gamma-Glutamyl-beta-cyanoalanine. 3-Cyano-L-alanine + L-Glutamate <=> gamma-Glutamyl-beta-cyanoalanine + H2O (R03970, EC 2.3.2.2). Catalysed by gamma-glutamyltranspeptidase / glutathione hydrolase: ggt (PEM_06265), ggt (PEM_14205).
- 3-Aminopropiononitrile => gamma-Glutamyl-beta-aminopropiononitrile. 3-Aminopropiononitrile + L-Glutamate <=> gamma-Glutamyl-beta-aminopropiononitrile + H2O (R03971, EC 2.3.2.2). Catalysed by gamma-glutamyltranspeptidase / glutathione hydrolase: ggt.
- Dhurrin => (S)-4-Hydroxymandelonitrile. Dhurrin + H2O <=> (S)-4-Hydroxymandelonitrile + beta-D-Glucose (R10035, EC 3.2.1.21). Catalysed by beta-glucosidase: PEM_00190.
- Glycine <=> L-Serine. 5,10-Methylenetetrahydrofolate + Glycine + H2O <=> Tetrahydrofolate + L-Serine (R00945, EC 2.1.2.1). Catalysed by glycine hydroxymethyltransferase: glyA (PEM_01390).
- Prunasin => Mandelonitrile. Prunasin + H2O <=> Mandelonitrile + D-Glucose (R02558, EC 3.2.1.21). Catalysed by beta-glucosidase: PEM_00190.
- Amygdalin => Prunasin. Prunasin + D-Glucose <=> Amygdalin + H2O (R02985, EC 3.2.1.21). Catalysed by beta-glucosidase: PEM_00190.
- Lotaustralin => (2R)-2-Hydroxy-2-methylbutanenitrile. Lotaustralin + H2O <=> (2R)-2-Hydroxy-2-methylbutanenitrile + beta-D-Glucose (R10039, EC 3.2.1.21). Catalysed by beta-glucosidase: PEM_00190.
- Linamarin => Acetone cyanohydrin. Linamarin + H2O <=> Acetone cyanohydrin + beta-D-Glucose (R10040, EC 3.2.1.21). Catalysed by beta-glucosidase: PEM_00190.

The pathway described above: Cyanoamino acid metabolism - Stenotrophomonas sp. Pemsol
KEGG pathway steo00460
Class: Metabolism > Metabolism of other amino acids
